# Taurine and hypotaurine metabolism - Moraxella catarrhalis 25240
KEGG pathway mcs00430
Organism: Moraxella catarrhalis 25240 (Prokaryotes > Bacteria > other Gammaproteobacteria > Moraxella)
Projected from a reference pathway through KEGG orthologs, so not all of it need apply to this organism.
Class: Metabolism > Metabolism of other amino acids

Phosphate acetyltransferase-acetate kinase pathway, acetyl-CoA => acetate (module M00579, complete in this genome)
1. Acetyl-CoA <=> Acetyl phosphate. Acetyl-CoA + Orthophosphate <=> CoA + Acetyl phosphate (R00230, EC 2.3.1.8). Catalysed by phosphate acetyltransferase: pta (DR90_450).
2. Acetyl phosphate <=> Acetate. ATP + Acetate <=> ADP + Acetyl phosphate (R00315, EC 2.7.2.1). Catalysed by acetate kinase: ackA (DR90_449).

Modules complete in this genome
* Phosphate acetyltransferase-acetate kinase pathway, acetyl-CoA => acetate (M00579)
